Pathway: Aminoacyl-tRNA biosynthesis - Altererythrobacter sp. N1
KEGG pathway altn00970
Organism: Altererythrobacter sp. N1 (Prokaryotes > Bacteria > Alphaproteobacteria > Altererythrobacter)
The steps and any description are KEGG's general ones. This genome's genes are matched to them by orthology.
Only part of this genome's gene assignments is listed here.
Class: Genetic Information Processing > Translation

## Reactions
- L-Tyrosine => L-Tyrosyl-tRNA(Tyr). ATP + L-Tyrosine + tRNA(Tyr) <=> AMP + Diphosphate + L-Tyrosyl-tRNA(Tyr) (R02918, EC 6.1.1.1). Catalysed by tyrosyl-tRNA synthetase: tyrS (LBX01_11090).
- L-Alanine => L-Alanyl-tRNA. ATP + L-Alanine + tRNA(Ala) <=> AMP + Diphosphate + L-Alanyl-tRNA (R03038, EC 6.1.1.7). Catalysed by alanyl-tRNA synthetase: alaS (LBX01_13325).
- L-Arginine => L-Arginyl-tRNA(Arg). ATP + L-Arginine + tRNA(Arg) <=> AMP + Diphosphate + L-Arginyl-tRNA(Arg) (R03646, EC 6.1.1.19). Catalysed by arginyl-tRNA synthetase: argS (LBX01_16150).
- L-Asparaginyl-tRNA(Asn) => L-Aspartyl-tRNA(Asn). L-Asparaginyl-tRNA(Asn) + L-Glutamate + Orthophosphate + ADP <=> L-Aspartyl-tRNA(Asn) + L-Glutamine + ATP + H2O (R04212, EC 6.3.5.6). Catalysed by aspartyl-tRNA(Asn)/glutamyl-tRNA(Gln) amidotransferase subunit A: gatA (LBX01_16300); aspartyl-tRNA(Asn)/glutamyl-tRNA(Gln) amidotransferase subunit B: gatB (LBX01_16290); aspartyl-tRNA(Asn)/glutamyl-tRNA(Gln) amidotransferase subunit C: gatC (LBX01_16305).
- L-Cysteine => L-Cysteinyl-tRNA(Cys). ATP + L-Cysteine + tRNA(Cys) <=> AMP + Diphosphate + L-Cysteinyl-tRNA(Cys) (R03650, EC 6.1.1.16). Catalysed by cysteinyl-tRNA synthetase: cysS (LBX01_13450).
- Glutaminyl-tRNA => L-Glutamyl-tRNA(Gln). Glutaminyl-tRNA + L-Glutamate + Orthophosphate + ADP <=> L-Glutamyl-tRNA(Gln) + L-Glutamine + ATP + H2O (R03905, EC 6.3.5.7). Catalysed by aspartyl-tRNA(Asn)/glutamyl-tRNA(Gln) amidotransferase subunit A: gatA; aspartyl-tRNA(Asn)/glutamyl-tRNA(Gln) amidotransferase subunit B: gatB; aspartyl-tRNA(Asn)/glutamyl-tRNA(Gln) amidotransferase subunit C: gatC.
- Glycine => Glycyl-tRNA(Gly). ATP + Glycine + tRNA(Gly) <=> AMP + Diphosphate + Glycyl-tRNA(Gly) (R03654, EC 6.1.1.14). Catalysed by glycyl-tRNA synthetase beta chain: glyS (LBX01_11615).
- L-Histidine => L-Histidyl-tRNA(His). ATP + L-Histidine + tRNA(His) <=> AMP + Diphosphate + L-Histidyl-tRNA(His) (R03655, EC 6.1.1.21). Catalysed by histidyl-tRNA synthetase: hisS (LBX01_01400).
- L-Isoleucine => L-Isoleucyl-tRNA(Ile). ATP + L-Isoleucine + tRNA(Ile) <=> AMP + Diphosphate + L-Isoleucyl-tRNA(Ile) (R03656, EC 6.1.1.5). Catalysed by isoleucyl-tRNA synthetase: ileS (LBX01_05865).
- L-Leucine => L-Leucyl-tRNA. ATP + L-Leucine + tRNA(Leu) <=> AMP + Diphosphate + L-Leucyl-tRNA (R03657, EC 6.1.1.4). Catalysed by leucyl-tRNA synthetase: leuS (LBX01_02825).
- L-Methionine => L-Methionyl-tRNA. ATP + L-Methionine + tRNA(Met) <=> AMP + Diphosphate + L-Methionyl-tRNA (R03659, EC 6.1.1.10). Catalysed by methionyl-tRNA synthetase: metG (LBX01_12245).
- L-Methionyl-tRNA + 10-Formyltetrahydrofolate <=> Tetrahydrofolate + N-Formylmethionyl-tRNA (R03940, EC 2.1.2.9). Catalysed by methionyl-tRNA formyltransferase: fmt (LBX01_14410).
- L-Phenylalanine => L-Phenylalanyl-tRNA(Phe). ATP + L-Phenylalanine + tRNA(Phe) <=> AMP + Diphosphate + L-Phenylalanyl-tRNA(Phe) (R03660, EC 6.1.1.20). Catalysed by phenylalanyl-tRNA synthetase alpha chain: pheS (LBX01_06170); phenylalanyl-tRNA synthetase beta chain: pheT (LBX01_06175).
- L-Serine => L-Seryl-tRNA(Ser). ATP + L-Serine + tRNA(Ser) <=> AMP + Diphosphate + L-Seryl-tRNA(Ser) (R03662, EC 6.1.1.11). Catalysed by seryl-tRNA synthetase: serS (LBX01_08710).
- L-Threonine => L-Threonyl-tRNA(Thr). ATP + L-Threonine + tRNA(Thr) <=> AMP + Diphosphate + L-Threonyl-tRNA(Thr) (R03663, EC 6.1.1.3). Catalysed by threonyl-tRNA synthetase: thrS (LBX01_02910).
- L-Tryptophan => L-Tryptophanyl-tRNA(Trp). ATP + L-Tryptophan + tRNA(Trp) <=> AMP + Diphosphate + L-Tryptophanyl-tRNA(Trp) (R03664, EC 6.1.1.2). Catalysed by tryptophanyl-tRNA synthetase: trpS (LBX01_16680).
- L-Aspartate => L-Aspartyl-tRNA(Asp). tRNA(Asp) + L-Aspartate + ATP <=> L-Aspartyl-tRNA(Asp) + Diphosphate + AMP (R05577, EC 6.1.1.12). Catalysed by aspartyl-tRNA synthetase: aspS (LBX01_09395).
- L-Glutamate => L-Glutamyl-tRNA(Glu). tRNA(Glu) + L-Glutamate + ATP <=> L-Glutamyl-tRNA(Glu) + Diphosphate + AMP (R05578, EC 6.1.1.17). Catalysed by glutamyl-tRNA synthetase: gltX (LBX01_08105), gltX (LBX01_12000).
- L-Serine => L-Seryl-tRNA(Sec). ATP + L-Serine + tRNA(Sec) <=> AMP + Diphosphate + L-Seryl-tRNA(Sec) (R08218, EC 6.1.1.11). Catalysed by seryl-tRNA synthetase: serS.
